A KEGG organism pathway
Organism: Pectobacterium odoriferum (Prokaryotes > Bacteria > Enterobacteria > Pectobacterium) (part 2 of 2)
Genes are placed on KEGG's reference pathway by orthology. The organism may not use every step.

Reaction sequence 9:
5) Orotate + 5-Phospho-alpha-D-ribose 1-diphosphate => Orotidine 5'-phosphate. Orotidine 5'-phosphate + Diphosphate <=> Orotate + 5-Phospho-alpha-D-ribose 1-diphosphate (R01870, EC 2.4.2.10). Catalysed by orotate phosphoribosyltransferase: pyrE (BCS7_00520), BCS7_01680.
6) Orotidine 5'-phosphate => UMP. Orotidine 5'-phosphate <=> UMP + CO2 (R00965, EC 4.1.1.23). Catalysed by orotidine-5'-phosphate decarboxylase: BCS7_11885.

Reaction sequence 10:
1) UMP <=> UDP. ATP + UMP <=> ADP + UDP (R00158, EC 2.7.4.22). Catalysed by uridylate kinase: BCS7_05010.
2) UDP <=> UTP. ATP + UDP <=> ADP + UTP (R00156, EC 2.7.4.6). Catalysed by nucleoside-diphosphate kinase: BCS7_15295.
3) UTP => CTP. ATP + UTP + Ammonia <=> ADP + Orthophosphate + CTP (R00571, EC 6.3.4.2). Catalysed by CTP synthase: pyrG (BCS7_17065). Alternatively: ATP + UTP + L-Glutamine + H2O <=> ADP + Orthophosphate + CTP + L-Glutamate (R00573, EC 6.3.4.2). Catalysed by CTP synthase: pyrG.
4) CTP <=> CDP. ATP + CDP <=> ADP + CTP (R00570, EC 2.7.4.6). Catalysed by nucleoside-diphosphate kinase: BCS7_15295.

Reaction sequence 11:
1) L-Valine <=> 3-Methyl-2-oxobutanoic acid. L-Valine + 2-Oxoglutarate <=> 3-Methyl-2-oxobutanoic acid + L-Glutamate (R01214, EC 2.6.1.42). Catalysed by branched-chain amino acid aminotransferase: BCS7_13830, BCS7_20150.
2) 3-Methyl-2-oxobutanoic acid => 2-Dehydropantoate. 5,10-Methylenetetrahydrofolate + 3-Methyl-2-oxobutanoic acid + H2O <=> Tetrahydrofolate + 2-Dehydropantoate (R01226, EC 2.1.2.11). Catalysed by 3-methyl-2-oxobutanoate hydroxymethyltransferase: panB (BCS7_15810).
3) 2-Dehydropantoate => (R)-Pantoate. (R)-Pantoate + NADP+ <=> 2-Dehydropantoate + NADPH + H+ (R02472, EC 1.1.1.169). Catalysed by 2-dehydropantoate 2-reductase: BCS7_07335.
4) New starting compound: L-Aspartate => beta-Alanine. L-Aspartate <=> beta-Alanine + CO2 (R00489, EC 4.1.1.11). Catalysed by aspartate 1-decarboxylase: BCS7_15820.
5) (R)-Pantoate + beta-Alanine => Pantothenate. ATP + (R)-Pantoate + beta-Alanine <=> AMP + Diphosphate + Pantothenate (R02473, EC 6.3.2.1). Catalysed by pantoate--beta-alanine ligase: panC (BCS7_15815).

Reaction sequence 12:
1) Pantothenate => D-4'-Phosphopantothenate. ATP + Pantothenate <=> ADP + D-4'-Phosphopantothenate (R03018, EC 2.7.1.33). Catalysed by type I pantothenate kinase: BCS7_00900.
2) D-4'-Phosphopantothenate => (R)-4'-Phosphopantothenoyl-L-cysteine. CTP + D-4'-Phosphopantothenate + L-Cysteine <=> CMP + Diphosphate + (R)-4'-Phosphopantothenoyl-L-cysteine (R04231, EC 6.3.2.5). Catalysed by phosphopantothenoylcysteine decarboxylase / phosphopantothenate---cysteine ligase: BCS7_00535.
3) (R)-4'-Phosphopantothenoyl-L-cysteine => Pantetheine 4'-phosphate. (R)-4'-Phosphopantothenoyl-L-cysteine <=> Pantetheine 4'-phosphate + CO2 (R03269, EC 4.1.1.36). Catalysed by phosphopantothenoylcysteine decarboxylase / phosphopantothenate---cysteine ligase: BCS7_00535.
4) Pantetheine 4'-phosphate => Dephospho-CoA. ATP + Pantetheine 4'-phosphate <=> Diphosphate + Dephospho-CoA (R03035, EC 2.7.7.3). Catalysed by pantetheine-phosphate adenylyltransferase: coaD (BCS7_00570).
5) Dephospho-CoA => CoA. ATP + Dephospho-CoA <=> ADP + CoA (R00130, EC 2.7.1.24). Catalysed by dephospho-CoA kinase: coaE (BCS7_17930).

Reaction sequence 13:
1) GTP => (8S)-3',8-Cyclo-7,8-dihydroguanosine 5'-triphosphate. GTP + S-Adenosyl-L-methionine + Reduced acceptor <=> (8S)-3',8-Cyclo-7,8-dihydroguanosine 5'-triphosphate + 5'-Deoxyadenosine + L-Methionine + Acceptor (R09394, EC 4.1.99.22). Catalysed by GTP 3',8-cyclase: moaA (BCS7_07600).
2) (8S)-3',8-Cyclo-7,8-dihydroguanosine 5'-triphosphate => Precursor Z. (8S)-3',8-Cyclo-7,8-dihydroguanosine 5'-triphosphate + H2O <=> Precursor Z + Diphosphate (R11372, EC 4.6.1.17). Catalysed by cyclic pyranopterin monophosphate synthase: moaC (BCS7_07610).
3) Precursor Z => Molybdopterin. Precursor Z + 2 Thiocarboxy-[sulfur-carrier protein] <=> Molybdopterin + 2 Sulfur-carrier protein (R09395, EC 2.8.1.12). Catalysed by molybdopterin synthase catalytic subunit: moaE (BCS7_07620).
4) Molybdopterin => Adenylated molybdopterin. ATP + Molybdopterin <=> Diphosphate + Adenylated molybdopterin (R09726, EC 2.7.7.75). Catalysed by molybdopterin adenylyltransferase: mogA (BCS7_18330).
5) Adenylated molybdopterin => Molybdoenzyme molybdenum cofactor. Adenylated molybdopterin + Molybdate <=> Molybdoenzyme molybdenum cofactor + AMP + H2O (R09735, EC 2.10.1.1). Catalysed by molybdopterin molybdotransferase: BCS7_07490.

Reaction sequence 14:
1) IMP => N6-(1,2-Dicarboxyethyl)-AMP. GTP + IMP + L-Aspartate <=> GDP + Orthophosphate + N6-(1,2-Dicarboxyethyl)-AMP (R01135, EC 6.3.4.4). Catalysed by adenylosuccinate synthase: BCS7_18540.
2) N6-(1,2-Dicarboxyethyl)-AMP => AMP. N6-(1,2-Dicarboxyethyl)-AMP <=> Fumarate + AMP (R01083, EC 4.3.2.2). Catalysed by adenylosuccinate lyase: BCS7_09640.
3) AMP => ADP. ATP + AMP <=> 2 ADP (R00127, EC 2.7.4.3). Catalysed by adenylate kinase: adk (BCS7_05625).
4) ADP => ATP. ATP + NDP <=> ADP + Nucleoside triphosphate (R00331, EC 2.7.4.6). Catalysed by nucleoside-diphosphate kinase: BCS7_15295.

Reaction sequence 15:
1) Octanoyl-[acp] => [Lipoyl-carrier protein E2]-N6-octanoyl-L-lysine. Octanoyl-[acp] + Lipoyl-carrier protein E2 <=> [Lipoyl-carrier protein E2]-N6-octanoyl-L-lysine + Acyl-carrier protein (R12427, EC 2.3.1.181). Catalysed by lipoyl(octanoyl) transferase: BCS7_06035.
2) [Lipoyl-carrier protein E2]-N6-octanoyl-L-lysine => Enzyme N6-(dihydrolipoyl)lysine. [Lipoyl-carrier protein E2]-N6-octanoyl-L-lysine + [Fe-S] cluster scaffold protein carrying a [4Fe-4S]2+ cluster + 2 S-Adenosyl-L-methionine + 2 Reduced [2Fe-2S] ferredoxin + 8 H+ <=> Enzyme N6-(dihydrolipoyl)lysine + [Fe-S] cluster scaffold protein + 2 Hydrogen sulfide + 4 Fe2+ + 2 L-Methionine + 2 5'-Deoxyadenosine + 2 Oxidized [2Fe-2S] ferredoxin (R12423, EC 2.8.1.8). Catalysed by lipoyl synthase: BCS7_06030.
3) From the substrate of step 1: Octanoyl-[acp] => [Glycine cleavage system H]-N6-octanoyl-L-lysine. Octanoyl-[acp] + Glycine cleavage system H <=> [Glycine cleavage system H]-N6-octanoyl-L-lysine + Acyl-carrier protein (R12428, EC 2.3.1.181). Catalysed by lipoyl(octanoyl) transferase: BCS7_06035.
4) [Glycine cleavage system H]-N6-octanoyl-L-lysine => Dihydrolipoylprotein. [Glycine cleavage system H]-N6-octanoyl-L-lysine + [Fe-S] cluster scaffold protein carrying a [4Fe-4S]2+ cluster + 2 S-Adenosyl-L-methionine + 2 Reduced [2Fe-2S] ferredoxin + 8 H+ <=> Dihydrolipoylprotein + [Fe-S] cluster scaffold protein + 2 Hydrogen sulfide + 4 Fe2+ + 2 L-Methionine + 2 5'-Deoxyadenosine + 2 Oxidized [2Fe-2S] ferredoxin (R12424, EC 2.8.1.8). Catalysed by lipoyl synthase: BCS7_06030.

Reaction sequence 16:
1) L-Glutamate => gamma-L-Glutamyl-L-cysteine. ATP + L-Glutamate + L-Cysteine <=> ADP + Orthophosphate + gamma-L-Glutamyl-L-cysteine (R00894, EC 6.3.2.2). Catalysed by glutamate---cysteine ligase: BCS7_16060.
2) gamma-L-Glutamyl-L-cysteine => Glutathione. ATP + gamma-L-Glutamyl-L-cysteine + Glycine <=> ADP + Orthophosphate + Glutathione (R00497, EC 6.3.2.3). Catalysed by glutathione synthase: BCS7_18515.

Reaction sequence 17 (genes listed for only part of it):
1) L-Glutamate => L-Glutamyl-tRNA(Glu). tRNA(Glu) + L-Glutamate + ATP <=> L-Glutamyl-tRNA(Glu) + Diphosphate + AMP (R05578, EC 6.1.1.17). Catalysed by glutamyl-tRNA synthetase: gltX (BCS7_15635).
2) L-Glutamyl-tRNA(Glu) => (S)-4-Amino-5-oxopentanoate. Reaction R04109 (hemA), as in step 1 of reaction sequence 7.
3) (S)-4-Amino-5-oxopentanoate => 5-Aminolevulinate. Reaction R02272 (BCS7_15735), as in step 2 of reaction sequence 7.
4) 5-Aminolevulinate => Porphobilinogen. Reaction R00036 (BCS7_00815), as in step 3 of reaction sequence 7.
5) Porphobilinogen => Hydroxymethylbilane. Reaction R00084 (hemC), as in step 4 of reaction sequence 7.
6) Hydroxymethylbilane => Uroporphyrinogen III. Reaction R03165 (hemD), as in step 5 of reaction sequence 7.
7) Uroporphyrinogen III => Coproporphyrinogen III. Uroporphyrinogen III <=> Coproporphyrinogen III + 4 CO2 (R03197, EC 4.1.1.37). Catalysed by uroporphyrinogen decarboxylase: hemE (BCS7_01030).
8) Coproporphyrinogen III => Protoporphyrinogen IX. Coproporphyrinogen III + Oxygen <=> Protoporphyrinogen IX + 2 CO2 + 2 H2O (R03220, EC 1.3.3.3). Catalysed by coproporphyrinogen III oxidase: BCS7_03860. Alternatively: Coproporphyrinogen III + 2 S-Adenosyl-L-methionine <=> Protoporphyrinogen IX + 2 CO2 + 2 L-Methionine + 2 5'-Deoxyadenosine (R06895, EC 1.3.98.3). Catalysed by oxygen-independent coproporphyrinogen III oxidase: BCS7_21580.
9) Protoporphyrinogen IX => Protoporphyrin. Reaction R03222 or R09489 or R12605. No gene is listed for this step.
10) Protoporphyrin => Heme. Protoporphyrin + Fe2+ <=> Heme + 2 H+ (R00310, EC 4.98.1.1). Catalysed by protoporphyrin/coproporphyrin ferrochelatase: BCS7_05630.

Reaction sequence 18 (genes listed for only part of it):
1) D-Erythrose 4-phosphate <=> 4-Phospho-D-erythronate. D-Erythrose 4-phosphate + NAD+ + H2O <=> 4-Phospho-D-erythronate + NADH + H+ (R01825, EC 1.2.1.72). Catalysed by D-erythrose 4-phosphate dehydrogenase: gapA (BCS7_18465).
2) 4-Phospho-D-erythronate <=> 2-Oxo-3-hydroxy-4-phosphobutanoate. 4-Phospho-D-erythronate + NAD+ <=> 2-Oxo-3-hydroxy-4-phosphobutanoate + NADH + H+ (R04210, EC 1.1.1.290). Catalysed by erythronate-4-phosphate dehydrogenase: BCS7_14305.
3) 2-Oxo-3-hydroxy-4-phosphobutanoate <=> O-Phospho-4-hydroxy-L-threonine. O-Phospho-4-hydroxy-L-threonine + 2-Oxoglutarate <=> 2-Oxo-3-hydroxy-4-phosphobutanoate + L-Glutamate (R05085, EC 2.6.1.52). Catalysed by phosphoserine aminotransferase: BCS7_08670.
4) O-Phospho-4-hydroxy-L-threonine => 2-Amino-3-oxo-4-phosphonooxybutyrate. Reaction R05681. No gene is listed for this step.
5) 2-Amino-3-oxo-4-phosphonooxybutyrate => 3-Amino-2-oxopropyl phosphate. Reaction R07406. No gene is listed for this step.
6) 3-Amino-2-oxopropyl phosphate => Pyridoxine phosphate. 3-Amino-2-oxopropyl phosphate + 1-Deoxy-D-xylulose 5-phosphate <=> Pyridoxine phosphate + Orthophosphate + 2 H2O (R05838, EC 2.6.99.2). Catalysed by pyridoxine 5-phosphate synthase: BCS7_15545.
7) Pyridoxine phosphate => Pyridoxal phosphate. Pyridoxine phosphate + Oxygen <=> Hydrogen peroxide + Pyridoxal phosphate (R00278, EC 1.4.3.5). Catalysed by pyridoxamine 5'-phosphate oxidase: BCS7_11955.

Reaction sequence 19 (genes listed for only part of it):
1) L-Aspartate => Iminoaspartate. L-Aspartate + Oxygen <=> Iminoaspartate + Hydrogen peroxide (R00481, EC 1.4.3.16). Catalysed by L-aspartate oxidase: BCS7_15595.
2) Iminoaspartate => Quinolinate. Reaction R04292. No gene is listed for this step.
3) Quinolinate => Nicotinate D-ribonucleotide. Nicotinate D-ribonucleotide + Diphosphate + CO2 <=> Quinolinate + 5-Phospho-alpha-D-ribose 1-diphosphate (R03348, EC 2.4.2.19). Catalysed by nicotinate-nucleotide pyrophosphorylase (carboxylating): BCS7_17905.
4) Nicotinate D-ribonucleotide => Deamino-NAD+. ATP + Nicotinate D-ribonucleotide <=> Diphosphate + Deamino-NAD+ (R03005, EC 2.7.7.18). Catalysed by nicotinate-nucleotide adenylyltransferase: BCS7_06075.
5) Deamino-NAD+ => NAD+. ATP + Deamino-NAD+ + Ammonia <=> AMP + Diphosphate + NAD+ (R00189, EC 6.3.1.5). Catalysed by NAD+ synthase: nadE (BCS7_09815).

Reaction sequence 20 (genes listed for only part of it):
1) Pimeloyl-[acyl-carrier protein] => 8-Amino-7-oxononanoate. Pimeloyl-[acyl-carrier protein] + L-Alanine <=> 8-Amino-7-oxononanoate + Acyl-carrier protein + CO2 (R10124, EC 2.3.1.47). Catalysed by 8-amino-7-oxononanoate synthase: BCS7_07550.
2) New starting compound: Pimeloyl-CoA => 8-Amino-7-oxononanoate. Pimeloyl-CoA + L-Alanine <=> 8-Amino-7-oxononanoate + CoA + CO2 (R03210, EC 2.3.1.47). Catalysed by 8-amino-7-oxononanoate synthase: BCS7_07550.
3) 8-Amino-7-oxononanoate => 7,8-Diaminononanoate. S-Adenosyl-L-methionine + 8-Amino-7-oxononanoate <=> S-Adenosyl-4-methylthio-2-oxobutanoate + 7,8-Diaminononanoate (R03231, EC 2.6.1.62). Catalysed by adenosylmethionine---8-amino-7-oxononanoate aminotransferase: BCS7_07540.
4) 7,8-Diaminononanoate => Dethiobiotin. ATP + 7,8-Diaminononanoate + CO2 <=> ADP + Orthophosphate + Dethiobiotin (R03182, EC 6.3.3.3). Catalysed by dethiobiotin synthetase: bioD (BCS7_07560), BCS7_10520.
5) Dethiobiotin => Biotin. Reaction R01078. No gene is listed for this step.

Reaction sequence 21 (genes listed for only part of it):
1) Tetrahydrofolate => 5,10-Methylenetetrahydrofolate. 5,10-Methylenetetrahydrofolate + Glycine + H2O <=> Tetrahydrofolate + L-Serine (R00945, EC 2.1.2.1). Catalysed by glycine hydroxymethyltransferase: BCS7_15425, glyA (BCS7_19130).
2) 5,10-Methylenetetrahydrofolate <=> 5,10-Methenyltetrahydrofolate. 5,10-Methylenetetrahydrofolate + NADP+ <=> 5,10-Methenyltetrahydrofolate + NADPH (R01220, EC 1.5.1.5). Catalysed by methylenetetrahydrofolate dehydrogenase (NADP+) / methenyltetrahydrofolate cyclohydrolase: BCS7_14915.
3) 5,10-Methenyltetrahydrofolate <=> 10-Formyltetrahydrofolate. 5,10-Methenyltetrahydrofolate + H2O <=> 10-Formyltetrahydrofolate + H+ (R01655, EC 3.5.4.9). Catalysed by methylenetetrahydrofolate dehydrogenase (NADP+) / methenyltetrahydrofolate cyclohydrolase: BCS7_14915.
4) 10-Formyltetrahydrofolate => Tetrahydrofolate. Reaction R00943. No gene is listed for this step.

Further reactions:
* Cob(II)yrinate a,c diamide => Adenosyl cobyrinate a,c diamide. 2 ATP + 2 Cob(II)yrinate a,c diamide + [Reduced NADPH---hemoprotein reductase] <=> 2 Triphosphate + 2 Adenosyl cobyrinate a,c diamide + [Oxidized NADPH---hemoprotein reductase] (R12184, EC 2.5.1.17). Catalysed by cob(I)alamin adenosyltransferase: BCS7_10365.
* Coproporphyrin III => Fe-coproporphyrin III. Fe-coproporphyrin III + 2 H+ <=> Coproporphyrin III + Fe2+ (R11329, EC 4.99.1.9). Catalysed by protoporphyrin/coproporphyrin ferrochelatase: BCS7_05630.
* D-Fructose 6-phosphate => D-Mannose 6-phosphate. D-Mannose 6-phosphate <=> D-Fructose 6-phosphate (R00772, EC 5.3.1.8). Catalysed by mannose-6-phosphate isomerase: BCS7_10490.
* D-Glucose 1-phosphate => UDP-glucose. UTP + D-Glucose 1-phosphate <=> Diphosphate + UDP-glucose (R00289, EC 2.7.7.9). Catalysed by UTP--glucose-1-phosphate uridylyltransferase: BCS7_06730, BCS7_10220.
* UDP-glucose => UDP-glucuronate. UDP-glucose + H2O + 2 NAD+ <=> UDP-glucuronate + 2 NADH + 2 H+ (R00286, EC 1.1.1.22). Catalysed by UDPglucose 6-dehydrogenase: BCS7_14900.
* Thiamin monophosphate => Thiamine. Thiamin monophosphate + H2O <=> Thiamine + Orthophosphate (R02135, EC 3.1.3.1). Catalysed by alkaline phosphatase: BCS7_19560.
* 8-Amino-7-(carboxyamino)nonanoate => Dethiobiotin. 8-Amino-7-(carboxyamino)nonanoate + ATP <=> Dethiobiotin + ADP + Orthophosphate (R12934, EC 6.3.3.3). Catalysed by dethiobiotin synthetase: bioD, BCS7_10520.
* Chorismate => 4-Amino-4-deoxychorismate. Chorismate + L-Glutamine <=> 4-Amino-4-deoxychorismate + L-Glutamate (R01716, EC 2.6.1.85). Catalysed by para-aminobenzoate synthetase component II: BCS7_19225; para-aminobenzoate synthetase component I: pabB (BCS7_09970).
* 4-Amino-4-deoxychorismate => 4-Aminobenzoate. 4-Amino-4-deoxychorismate <=> 4-Aminobenzoate + Pyruvate (R05553, EC 4.1.3.38). Catalysed by 4-amino-4-deoxychorismate lyase: BCS7_12535.
* Phylloquinone => Phylloquinol. Phylloquinone + NADH + H+ <=> Phylloquinol + NAD+ (R03816, EC 1.6.5.2). Catalysed by NAD(P)H dehydrogenase (quinone): BCS7_04260; NAD(P)H dehydrogenase (quinone): BCS7_21675.
* Heme => Heme O. Heme + H2O + trans,trans-Farnesyl diphosphate <=> Heme O + Diphosphate (R07411, EC 2.5.1.141). Catalysed by heme o synthase: BCS7_05425.
* GTP => 7,8-Dihydroneopterin 3'-triphosphate. GTP + H2O <=> 7,8-Dihydroneopterin 3'-triphosphate + Formate (R00424, EC 3.5.4.16). Catalysed by GTP cyclohydrolase IA: folE.
* 7,8-Dihydroneopterin 3'-triphosphate => 6-Pyruvoyltetrahydropterin. 7,8-Dihydroneopterin 3'-triphosphate <=> 6-Pyruvoyltetrahydropterin + Triphosphate (R04286, EC 4.2.3.12). Catalysed by 6-pyruvoyltetrahydropterin/6-carboxytetrahydropterin synthase: BCS7_17015.
* 4-Methyl-5-(2-phosphooxyethyl)thiazole + 4-Amino-5-hydroxymethyl-2-methylpyrimidine diphosphate => Thiamin monophosphate. 4-Amino-5-hydroxymethyl-2-methylpyrimidine diphosphate + 4-Methyl-5-(2-phosphooxyethyl)thiazole <=> Diphosphate + Thiamin monophosphate (R03223, EC 2.5.1.3). Catalysed by thiamine-phosphate pyrophosphorylase: BCS7_01010.
* Menaquinone => Menaquinol. Menaquinone + H+ + NADH <=> Menaquinol + NAD+ (R02964, EC 1.6.5.2). Catalysed by NAD(P)H dehydrogenase (quinone): BCS7_04260; NAD(P)H dehydrogenase (quinone): BCS7_21675.
* NAD+ => NADP+. ATP + NAD+ <=> ADP + NADP+ (R00104, EC 2.7.1.23). Catalysed by NAD+ kinase: ppnK (BCS7_03700).
* Dihydrofolate <=> Folate. Dihydrofolate + NAD+ <=> Folate + NADH + H+ (R02235, EC 1.5.1.3). Catalysed by dihydrofolate reductase: folA.
* Folate => Tetrahydrofolate. Tetrahydrofolate + 2 NAD+ <=> Folate + 2 NADH + 2 H+ (R00937, EC 1.5.1.3). Catalysed by dihydrofolate reductase: folA.
* Tetrahydrofolate <=> THF-L-glutamate. ATP + Tetrahydrofolate + L-Glutamate <=> ADP + Orthophosphate + THF-L-glutamate (R00942, EC 6.3.2.17). Catalysed by dihydrofolate synthase / folylpolyglutamate synthase: BCS7_14275.
* Folate => Tetrahydrofolate. Tetrahydrofolate + 2 NADP+ <=> Folate + 2 NADPH + 2 H+ (R00940, EC 1.5.1.3). Catalysed by dihydrofolate reductase: folA.
* Dihydrofolate <=> Folate. Dihydrofolate + NADP+ <=> Folate + NADPH + H+ (R02236, EC 1.5.1.3). Catalysed by dihydrofolate reductase: folA.
* 4-Amino-5-hydroxymethyl-2-methylpyrimidine => 4-Amino-2-methyl-5-(phosphooxymethyl)pyrimidine. ATP + 4-Amino-5-hydroxymethyl-2-methylpyrimidine <=> ADP + 4-Amino-2-methyl-5-(phosphooxymethyl)pyrimidine (R03471, EC 2.7.1.49). Catalysed by hydroxymethylpyrimidine/phosphomethylpyrimidine kinase: BCS7_15145.
* 5-(2-Hydroxyethyl)-4-methylthiazole => 4-Methyl-5-(2-phosphooxyethyl)thiazole. ATP + 5-(2-Hydroxyethyl)-4-methylthiazole <=> ADP + 4-Methyl-5-(2-phosphooxyethyl)thiazole (R04448, EC 2.7.1.50). Catalysed by hydroxyethylthiazole kinase: BCS7_15150.
* Enzyme N6-(dihydrolipoyl)lysine <=> Enzyme N6-(lipoyl)lysine. Enzyme N6-(dihydrolipoyl)lysine + NAD+ <=> Enzyme N6-(lipoyl)lysine + NADH + H+ (R07618, EC 1.8.1.4). Catalysed by dihydrolipoyl dehydrogenase: BCS7_17865.
* Pyridoxal <=> Pyridoxal phosphate. ATP + Pyridoxal <=> ADP + Pyridoxal phosphate (R00174, EC 2.7.1.35). Catalysed by pyridoxine kinase: BCS7_11945.
* L-Methionine => S-Adenosyl-L-methionine. Orthophosphate + Diphosphate + S-Adenosyl-L-methionine <=> ATP + L-Methionine + H2O (R00177, EC 2.5.1.6). Catalysed by S-adenosylmethionine synthetase: BCS7_18495.
* Nicotinamide => Nicotinate. Nicotinamide + H2O <=> Nicotinate + Ammonia (R01268, EC 3.5.1.19). Catalysed by nicotinamidase/pyrazinamidase: BCS7_10160.
* Nicotinate => Nicotinate D-ribonucleotide. Nicotinate D-ribonucleotide + Diphosphate + ADP + Orthophosphate <=> Nicotinate + 5-Phospho-alpha-D-ribose 1-diphosphate + ATP + H2O + H+ (R01724, EC 6.3.4.21). Catalysed by nicotinate phosphoribosyltransferase: BCS7_08940.
* Cob(I)alamin => Cobamide coenzyme. ATP + Cob(I)alamin <=> Triphosphate + Cobamide coenzyme (R01492, EC 2.5.1.17). Catalysed by cob(I)alamin adenosyltransferase: BCS7_10365.
* Pyridoxine <=> Pyridoxine phosphate. ATP + Pyridoxine <=> ADP + Pyridoxine phosphate (R01909, EC 2.7.1.35). Catalysed by pyridoxine kinase: BCS7_11945.
* L-Cysteine => [Enzyme]-S-sulfanylcysteine. [Enzyme]-cysteine + L-Cysteine <=> [Enzyme]-S-sulfanylcysteine + L-Alanine (R07460, EC 2.8.1.7). Catalysed by cysteine desulfurase: BCS7_15360.
* Octanoic acid => [Lipoyl-carrier protein E2]-N6-octanoyl-L-lysine. ATP + Octanoic acid + Lipoyl-carrier protein E2 <=> [Lipoyl-carrier protein E2]-N6-octanoyl-L-lysine + AMP + Diphosphate (R12429, EC 6.3.1.20). Catalysed by lipoate---protein ligase: lplA (BCS7_12375).
* 7,8-Dihydrobiopterin => Tetrahydrobiopterin. Tetrahydrobiopterin + NADP+ <=> 7,8-Dihydrobiopterin + NADPH + H+ (R11765, EC 1.5.1.3). Catalysed by dihydrofolate reductase: folA.
* THF-polyglutamate <=> THF-polyglutamate. ATP + THF-polyglutamate(n) + L-Glutamate <=> ADP + Orthophosphate + THF-polyglutamate(n+1) (R04241, EC 6.3.2.17). Catalysed by dihydrofolate synthase / folylpolyglutamate synthase: BCS7_14275.

Other genes on the map:
* BCS7_03055: SCP-2 sterol transfer family protein [K24843]

This pathway is Biosynthesis of cofactors - Pectobacterium odoriferum.
KEGG pathway pcv01240

Modules complete in this genome:
* Riboflavin biosynthesis, plants and bacteria, GTP => riboflavin/FMN/FAD (M00125)
* Tetrahydrofolate biosynthesis, GTP => THF (M00126)
* Thiamine biosynthesis, prokaryotes, AIR (+ DXP/tyrosine) => TMP/TPP (M00127)
* Adenine ribonucleotide biosynthesis, IMP => ADP,ATP (M00049)
* De novo pyrimidine biosynthesis, glutamine (+ PRPP) => UMP (M00051)
* Pyrimidine ribonucleotide biosynthesis, UMP => UDP/UTP,CDP/CTP (M00052)
* Menaquinone biosynthesis, chorismate (+ polyprenyl-PP) => menaquinol (M00116)
* Ubiquinone biosynthesis, prokaryotes, chorismate (+ polyprenyl-PP) => ubiquinol (M00117)
* Glutathione biosynthesis, glutamate => glutathione (M00118)
* Pantothenate biosynthesis, valine/L-aspartate => pantothenate (M00119)
* Coenzyme A biosynthesis, pantothenate => CoA (M00120)
* Pimeloyl-ACP biosynthesis, BioC-BioH pathway, malonyl-ACP => pimeloyl-ACP (M00572)
* Siroheme biosynthesis, glutamyl-tRNA => siroheme (M00846)
* Lipoic acid biosynthesis, plants and bacteria, octanoyl-ACP => dihydrolipoyl-E2/H (M00881)
* Molybdenum cofactor biosynthesis, GTP => molybdenum cofactor (M00880)
* Ubiquinone biosynthesis, O2-independent, prokaryotes, chorismate (+ polyprenyl-PP) => ubiquinol (M00989)
